Fatty acid desaturation (even-chain) in Homo sapiens
Subsystem of Generic genome-scale metabolic model of Homo sapiens (QuantitativeBiology/ai-hackathon-humangem), a genome-scale metabolic model of Homo sapiens. It holds 12 reactions and 5 genes.

1. stearoyl-CoA 9-desaturase (myristoyl-CoA) (MAR02281), EC 1.14.19.1
   H+ + myristoyl-CoA + NADPH + O2 → (9E)-tetradecenoyl-CoA + 2 H2O + NADP+  (cytosol)
   Genes: SCD or SCD5
   MetaNetX MNXR158487

2. stearoyl-CoA 9-desaturase (myristoyl-CoA) (MAR02282), EC 1.14.19.1
   H+ + myristoyl-CoA + NADPH + O2 → (7Z)-tetradecenoyl-CoA + 2 H2O + NADP+  (cytosol)
   Genes: SCD or SCD5

3. stearoyl-CoA 9-desaturase (myristoyl-CoA) (MAR02284), EC 1.14.19.1
   H+ + myristoyl-CoA + NADPH + O2 → 5-tetradecenoyl-CoA + 2 H2O + NADP+  (cytosol)
   Genes: SCD or SCD5
   MetaNetX MNXR158489

4. stearoyl-CoA 9-desaturase (palmitoyl-CoA) (MAR02286), EC 1.14.19.1
   H+ + NADPH + O2 + palmitoyl-CoA → 2 H2O + NADP+ + palmitoleoyl-CoA  (cytosol)
   Genes: SCD or SCD5
   MetaNetX MNXR190898

5. stearoyl-CoA 9-desaturase (palmitoyl-CoA) (MAR02287), EC 1.14.19.1
   H+ + NADPH + O2 + palmitoyl-CoA → 7-hexadecenoyl-CoA + 2 H2O + NADP+  (cytosol)
   Genes: SCD or SCD5
   MetaNetX MNXR158490

6. stearoyl-CoA 9-desaturase (stearoyl-CoA) (MAR02292), EC 1.14.19.1
   H+ + NADPH + O2 + stearoyl-CoA → (13Z)-octadecenoyl-CoA + 2 H2O + NADP+  (cytosol)
   Genes: SCD or SCD5

7. stearoyl-CoA 9-desaturase (stearoyl-CoA) (MAR02293), EC 1.14.19.1
   H+ + NADPH + O2 + stearoyl-CoA → cis-vaccenoyl-CoA + 2 H2O + NADP+  (cytosol)
   Genes: SCD or SCD5

8. stearoyl-CoA 9-desaturase (stearoyl-CoA) (MAR02294), EC 1.14.19.1
   H+ + NADPH + O2 + stearoyl-CoA → 2 H2O + NADP+ + oleoyl-CoA  (cytosol)
   Genes: SCD or SCD5
   Rhea 37971; KEGG R12048; MetaNetX MNXR197329

9. fatty acid desaturase (oleoyl-CoA) (MAR02359), EC 1.14.19.-
   H+ + NADPH + O2 + oleoyl-CoA → (6Z,9Z)-octadecadienoyl-CoA + 2 H2O + NADP+  (cytosol)
   Genes: FADS2 or FADS1 or FADS3

10. stearoyl-CoA 9-desaturase (stearoyl-CoA) (MAR02295), EC 1.14.19.1
   H+ + NADPH + O2 + stearoyl-CoA → (9E)-octadecenoyl-CoA + 2 H2O + NADP+  (cytosol)
   Genes: SCD or SCD5

11. stearoyl-CoA 9-desaturase (stearoyl-CoA) (MAR02296), EC 1.14.19.1
   H+ + NADPH + O2 + stearoyl-CoA → (7Z)-octadecenoyl-CoA + 2 H2O + NADP+  (cytosol)
   Genes: SCD or SCD5
   MetaNetX MNXR158495

12. fatty acid desaturase ((8Z,11Z)-eicosadienoyl-CoA) (MAR02365), EC 1.14.19.-
   (8Z,11Z)-eicosadienoyl-CoA + H+ + NADPH + O2 → (5Z,8Z,11Z)-eicosatrienoyl-CoA + 2 H2O + NADP+  (cytosol)
   Genes: FADS2 or FADS1 or FADS3